Caffeine metabolism in Cupriavidus gilardii
Subsystem of 82541.19 (emmamglass/ProbioticsAndWomensHealth), a genome-scale metabolic model of Cupriavidus gilardii. It holds 8 reactions and 1 gene.
The model file names no subsystems; reactions are grouped by the subsystem or pathway that their identifiers have in BiGG, VMH, KEGG or MetaCyc, so a group may be only a fragment of its pathway.
Gene identifiers with a prefix, such as pcaf:DSC91_007649, appear to be sequence matches in KEGG and can belong to other species.

- 1-Methylxanthine + NADPH + O2 + H+ → H2O + NADP + Formaldehyde + XAN in the cytosol. rxn07760 (EC 1.13.12.-), encoded by pcaf:DSC91_007649.
- Caffeine + NADPH + O2 + H+ → Theobromine + H2O + NADP + Formaldehyde in the cytosol. rxn07746 (EC 1.13.12.-), encoded by pcaf:DSC91_007649.
- Theophylline + NADH + O2 + H+ → 3-Methylxanthine + H2O + NAD + Formaldehyde in the cytosol. rxn07763 (EC 1.13.12.-), encoded by pcaf:DSC91_007649.
- NADH + O2 + H+ + Caffeine → H2O + NAD + Formaldehyde + Theobromine in the cytosol. rxn07745 (EC 1.13.12.-, 1.14.13.178), encoded by pcaf:DSC91_007649.
- NADPH + O2 + H+ + Theophylline → H2O + NADP + Formaldehyde + 3-Methylxanthine in the cytosol. rxn07764 (EC 1.13.12.-), encoded by pcaf:DSC91_007649.
- Paraxanthine + NADH + O2 + H+ → 7-Methylxanthine + H2O + NAD + Formaldehyde in the cytosol. rxn07747 (EC 1.13.12.-), encoded by pcaf:DSC91_007649.
- NADH + O2 + H+ + 1-Methylxanthine → H2O + NAD + Formaldehyde + XAN in the cytosol. rxn07759 (EC 1.13.12.-), encoded by pcaf:DSC91_007649.
- NADPH + O2 + H+ + Paraxanthine → H2O + NADP + Formaldehyde + 7-Methylxanthine in the cytosol. rxn07748 (EC 1.13.12.-), encoded by pcaf:DSC91_007649.